One subsystem of KBase model GCF_000517605.1, a genome-scale metabolic model of Rhizobium leguminosarum bv. trifolii WSM1689: 18 reactions and 22 genes.
The model file names no subsystems; reactions are grouped by the subsystem or pathway that their identifiers have in BiGG, VMH, KEGG or MetaCyc, so a group may be only a fragment of its pathway.

1. acetyl-CoA:L-serine O-acetyltransferase, EC 2.3.1.30
   Acetyl-CoA + L-Serine => CoA + O-Acetyl-L-serine  (cytosol)
   Genes: RLEG3_RS22835 and RLEG3_RS08980 and RLEG3_RS18770

2. O3-acetyl-L-serine:hydrogen-sulfide 2-amino-2-carboxyethyltransferase, EC 2.5.1.47, 2.5.1.65
   H2S + O-Acetyl-L-serine => Acetate + L-Cysteine  (cytosol)
   Genes: RLEG3_RS23350 or RLEG3_RS07980

3. O-Acetyl-L-homoserine succinate-lyase (adding cysteine), EC 2.5.1.48
   L-Cysteine + O-Acetyl-L-homoserine <=> Acetate + H+ + Cystathionine  (cytosol)
   Genes: RLEG3_RS24100 and RLEG3_RS26720

4. L-Cysteine hydrogen-sulfide-lyase (deaminating; pyruvate-forming), EC 4.1.99.1, 4.4.1.1, 4.4.1.28
   H2O + L-Cysteine => NH3 + Pyruvate + H+ + H2S  (cytosol)
   Genes: RLEG3_RS08960

5. O4-succinyl-L-homoserine:hydrogen sulfide S-(3-amino-3-carboxypropyl)transferase, EC 2.5.1.-, 2.5.1.48
   H2S + O-Succinyl-L-homoserine => Succinate + Homocysteine  (cytosol)
   Genes: RLEG3_RS06925 and RLEG3_RS06920 and RLEG3_RS00935

6. S-Adenosyl-L-methionine:L-homocysteine S-methyltransferase, EC 2.1.1.10
   S-Adenosyl-L-methionine + Homocysteine => S-Adenosyl-homocysteine + L-Methionine + H+  (cytosol)
   Genes: RLEG3_RS05230 and RLEG3_RS31340

7. S-Adenosyl-L-homocysteine homocysteinylribohydrolase, EC 3.2.2.9
   H2O + S-Adenosyl-homocysteine <=> Adenine + S-Ribosylhomocysteine  (cytosol)
   Genes: RLEG3_RS23205

8. Methylthioadenosine methylthioribohydrolase, EC 3.2.2.16, 3.2.2.9
   H2O + 5-Methylthioadenosine <=> Adenine + 5-Methylthio-D-ribose  (cytosol)
   Genes: RLEG3_RS23205

9. S-Adenosyl-L-homocysteine hydrolase, EC 3.3.1.1
   H2O + S-Adenosyl-homocysteine <=> Homocysteine + Adenosine  (cytosol)
   Genes: RLEG3_RS21610 and RLEG3_RS02555

10. 5-Methyltetrahydrofolate:L-homocysteine S-methyltransferase, EC 2.1.1.13
   Homocysteine + 5-Methyltetrahydrofolate <=> L-Methionine + Tetrahydrofolate  (cytosol)
   Genes: RLEG3_RS14585

11. ATP:L-methionine S-adenosyltransferase, EC 2.5.1.6
   H2O + ATP + L-Methionine => Phosphate + PPi + S-Adenosyl-L-methionine + H+  (cytosol)
   Genes: RLEG3_RS00070

12. S-adenosyl-L-methionine carboxy-lyase [(5-deoxy-5-adenosyl)(3-aminopropyl)methylsulfonium-forming], EC 4.1.1.50
   S-Adenosyl-L-methionine + H+ => CO2 + S-Adenosylmethioninamine  (cytosol)

13. S-Adenosylmethioninamine:putrescine 3-aminopropyltransferase, EC 2.5.1.16
   Putrescine + S-Adenosylmethioninamine => H+ + 5-Methylthioadenosine + Spermidine  (cytosol)
   Genes: RLEG3_RS27060

14. L-methionine:oxidized-thioredoxin S-oxidoreductase, EC 1.8.4.13, 1.8.4.14
   H2O + L-Methionine + trdox <=> L-Methionine S-oxide + trdrd  (cytosol)
   Genes: RLEG3_RS32930 and RLEG3_RS28070

15. O-acetyl-L-homoserine acetate-lyase (L-homocysteine forming)
   H2S2O3 + O-Acetyl-L-homoserine + trdrd => Acetate + H+ + Sulfite + Homocysteine + trdox  (cytosol)
   Genes: RLEG3_RS06925 and RLEG3_RS06920 and RLEG3_RS00935

16. O-acetyl-L-homoserine:hydrogen sulfide S-(3-amino-3-carboxypropyl)transferase, EC 2.5.1.49, 4.2.99.10
   H2S + O-Acetyl-L-homoserine => Acetate + Homocysteine  (cytosol)
   Genes: RLEG3_RS06925 and RLEG3_RS06920 and RLEG3_RS00935

17. Succinyl-CoA:L-homoserine O-succinyltransferase, EC 2.3.1.46
   Succinyl-CoA + L-Homoserine => CoA + O-Succinyl-L-homoserine  (cytosol)
   Genes: RLEG3_RS20855

18. O-Succinyl-L-homoserine succinate-lyase (deaminating; 2-oxobutanoate-forming), EC 2.5.1.48, 4.3.1.-
   H2O + O-Succinyl-L-homoserine => NH3 + Succinate + H+ + 2-Oxobutyrate  (cytosol)
   Genes: RLEG3_RS24100 and RLEG3_RS26720

Subsystem: Cysteine and methionine metabolism